Path2Models BMID000000142153: Amino sugar and nucleotide sugar metabolism
Organism: Felis catus
45 reactions and 51 genes.
The model assigns no subsystems; reactions are grouped by the KEGG pathway of their KEGG reaction, so a group may be only a fragment of its pathway. Arrows are two-way because the pipeline did not curate directions.

1. UDP-glucose:NAD+ 6-oxidoreductase (MNXR24865_i), EC 1.1.1.22
   H2O + UDP-D-glucose(2-) + 2 NAD(+) <=> 3 H(+) + 2 NADH(2-) + UDP-alpha-D-glucuronate(3-)  (intracellular)
   Genes: UGDH
   KEGG R00286

2. NADH:ferricytochrome-b5 oxidoreductase (MNXR14528_i), EC 1.6.2.2
   2 ferrocytochrome b5 + NAD(+) <=> NADH(2-) + 2 ferricytochrome b5  (intracellular)
   Genes: CYB5R2 or LOC101099773
   KEGG R00100

3. CMP-N-acetylneuraminate,ferrocytochrome-b5:oxygen oxidoreductase (N-acetyl-hydroxylating) (MNXR14739_i), EC 1.14.18.2
   2 H(+) + 2 ferrocytochrome b5 + CMP-N-acetyl-beta-neuraminate + dioxygen <=> 2 ferricytochrome b5 + H2O + CMP-N-glycoloyl-beta-neuraminate(2-)  (intracellular)
   Genes: CMAH
   KEGG R01115

4. N-acetylneuraminate,ferrocytochrome-b5:oxygen oxidoreductase (N-acetyl-hydroxylating) (MNXR14895_i), EC 1.14.18.2
   2 H(+) + 2 ferrocytochrome b5 + N-acetylneuraminate + dioxygen <=> 2 ferricytochrome b5 + H2O + N-glycoloylneuraminate  (intracellular)
   Genes: CMAH
   KEGG R01803

5. CTP:N-glycoloylneuraminate cytidylyltransferase (MNXR15600_i), EC 2.7.7.43
   H(+) + diphosphate(3-) + CMP-N-glycoloyl-beta-neuraminate(2-) <=> N-glycoloylneuraminate + CTP(3-)  (intracellular)
   Genes: CMAS
   KEGG R04215

6. CTP:N-acetylneuraminate cytidylyltransferase (MNXR1223_i), EC 2.7.7.43
   H(+) + diphosphate(3-) + CMP-N-acetyl-beta-neuraminate <=> N-acetylneuraminate + CTP(3-)  (intracellular)
   Genes: CMAS
   KEGG R01117

7. N-Acetylneuraminate 9-phosphate phosphohydrolase (MNXR54956_i), EC 3.1.3.29
   H2O + N-acetylneuraminate-9-phosphate <=> N-acetylneuraminate + phosphate  (intracellular)
   Genes: NANP
   KEGG R01805

8. phosphoenolpyruvate:N-acetyl-D-mannosamine C-(1-carboxyvinyl)transferase (phosphate-hydrolysing, 2-carboxy-2-oxoethyl-forming) (MNXR59284_i), EC 2.5.1.56, 4.1.3.19
   H2O + N-acetyl-alpha-D-mannosamine + phosphoenolpyruvate <=> N-acetylneuraminate + phosphate  (intracellular)
   Genes: NANS
   KEGG R01804

9. D-Mannitol:NAD+ 2-oxidoreductase (MNXR54958_i), EC 4.1.3.3
   pyruvate + N-acetyl-alpha-D-mannosamine <=> N-acetylneuraminate  (intracellular)
   Genes: NPL
   KEGG R01811

10. UDP-D-glucuronate carboxy-lyase (UDP-D-xylose-forming) (MNXR5232_i), EC 4.1.1.35
   H(+) + UDP-alpha-D-glucuronate(3-) <=> CO(2) + UDP-alpha-D-xylose  (intracellular)
   Genes: UXS1
   KEGG R01384

11. GTP:beta-L-fucose-1-phosphate guanylyltransferase (MNXR1932_i), EC 2.7.7.30
   H(+) + beta-L-fucose 1-phosphate(2-) + GTP <=> diphosphate(3-) + GDP-beta-L-fucose(2-)  (intracellular)
   Genes: FPGT
   KEGG R01951

12. GDP-L-fucose:NADP+ 4-oxidoreductase (3,5-epimerizing) (MNXR2597_i), EC 1.1.1.271
   H(+) + GDP-4-dehydro-6-deoxy-alpha-D-mannose(2-) + NADPH <=> GDP-beta-L-fucose(2-) + NADP(+)  (intracellular)
   Genes: GFUS
   KEGG R05692

13. UTP:alpha-D-glucose-1-phosphate uridylyltransferase (MNXR37123_i), EC 2.7.7.9
   H(+) + diphosphate(3-) + UDP-D-glucose(2-) <=> H(+) + UTP (3-) + alpha-D-glucose 1-phosphate(2-)  (intracellular)
   Genes: UGP2
   KEGG R00289

14. alpha-D-Glucose 1-phosphate 1,6-phosphomutase (MNXR34277_i), EC 5.4.2.10, 5.4.2.2, 5.4.2.5, 5.4.2.6, 5.4.2.8
   alpha-D-glucose 6-phosphate(2-) <=> alpha-D-glucose 1-phosphate(2-)  (intracellular)
   Genes: PGM1 or PGM2
   KEGG R00959

15. UDP-glucose:alpha-D-galactose-1-phosphate uridylyltransferase (MNXR56013_i), EC 2.7.7.12
   alpha-D-galactose 1-phosphate(2-) + UDP-D-glucose(2-) <=> alpha-D-glucose 1-phosphate(2-) + UDP-alpha-D-galactose  (intracellular)
   Genes: GALT
   KEGG R00955

16. UDP-glucose 4-epimerase (MNXR55998_i), EC 5.1.3.2
   UDP-D-glucose(2-) <=> UDP-alpha-D-galactose  (intracellular)
   Genes: GALE
   KEGG R00291

17. UTP:alpha-D-galactose-1-phosphate uridylyltransferase (MNXR55540_i), EC 2.7.7.10
   H(+) + diphosphate(3-) + UDP-alpha-D-galactose <=> H(+) + UTP (3-) + alpha-D-galactose 1-phosphate(2-)  (intracellular)
   Genes: GALT
   KEGG R00502

18. ATP:D-galactose 1-phosphotransferase (MNXR32659_i), EC 2.7.1.6
   H(+) + alpha-D-galactose 1-phosphate(2-) + ADP <=> ATP + D-galactopyranose  (intracellular)
   Genes: GALK1 or GALK2
   KEGG R01092

19. UTP:N-acetyl-alpha-D-glucosamine-1-phosphate uridylyltransferase (MNXR5200_i), EC 2.7.7.23
   H(+) + diphosphate(3-) + UDP-N-acetyl-alpha-D-glucosamine(2-) <=> H(+) + UTP (3-) + N-acetyl-alpha-D-glucosamine 1-phosphate(2-)  (intracellular)
   Genes: UAP1 or UAP1L1
   KEGG R00416

20. N-Acetyl-D-glucosamine 1-phosphate 1,6-phosphomutase (MNXR377_i), EC 5.4.2.3
   N-acetyl-D-glucosamine 6-phosphate <=> N-acetyl-alpha-D-glucosamine 1-phosphate(2-)  (intracellular)
   Genes: PGM3
   KEGG R08193

21. GTP:alpha-D-mannose-1-phosphate guanylyltransferase (MNXR3412_i), EC 2.7.7.13
   H(+) + GTP + alpha-D-mannose 1-phosphate(2-) <=> diphosphate(3-) + GDP-alpha-D-mannose  (intracellular)
   Genes: GMPPB or GMPPA
   KEGG R00885

22. GDP-mannose 4,6-hydro-lyase (GDP-4-dehydro-6-deoxy-D-mannose-forming) (MNXR2783_i), EC 4.2.1.47
   H2O + GDP-4-dehydro-6-deoxy-alpha-D-mannose(2-) <=> GDP-alpha-D-mannose  (intracellular)
   Genes: GMDS
   KEGG R00888

23. GDP:D-mannose-1-phosphate guanylyltransferase (MNXR55693_i), EC 2.7.7.22
   H(+) + GDP-alpha-D-mannose + phosphate <=> H(+) + GDP(2-) + alpha-D-mannose 1-phosphate(2-)  (intracellular)
   Genes: GMPPB or GMPPA
   KEGG R00883

24. D-mannose 6-phosphate 1,6-phosphomutase (MNXR4351_i), EC 5.4.2.8
   alpha-D-mannose 1-phosphate(2-) <=> D-mannopyranose 6-phosphate(2-)  (intracellular)
   Genes: PMM1 or PMM2
   KEGG R01818

25. ATP:D-mannose 6-phosphotransferase (MNXR2949_i), EC 2.7.1.1, 2.7.1.7
   H(+) + D-mannopyranose 6-phosphate(2-) + ADP <=> D-mannopyranose + ATP  (intracellular)
   Genes: HK3 or HK2 or HKDC1 or HK1
   KEGG R01326

26. Protein-N(pai)-phosphohistidine:sugar N(pai)-phosphotransferase (MNXR15097_i), EC 2.7.1.69
   2 H(+) + D-mannopyranose 6-phosphate(2-) + Protein histidine <=> D-mannopyranose + Protein N(pi)-phospho-L-histidine  (intracellular)
   Genes: HK3 or HK2 or HKDC1 or HK1
   KEGG R02630

27. D-mannose-6-phosphate aldose-ketose-isomerase (MNXR35641_i), EC 5.3.1.8
   beta-D-fructofuranose 6-phosphate(2-) <=> D-mannopyranose 6-phosphate(2-)  (intracellular)
   Genes: MPI
   KEGG R00772, R01819

28. ATP:6-deoxy-L-galactose 1-phosphotransferase (MNXR2257_i), EC 2.7.1.52
   H(+) + beta-L-fucose 1-phosphate(2-) + ADP <=> ATP + L-fucose  (intracellular)
   Genes: FCSK
   KEGG R03161

29. D-Mannitol:NAD+ 2-oxidoreductase (MNXR376_i), EC 2.7.1.59
   H(+) + N-acetyl-D-glucosamine 6-phosphate + ADP <=> N-acetyl-D-glucosamine + ATP  (intracellular)
   Genes: NAGK
   KEGG R01201

30. D-Mannitol:NAD+ 2-oxidoreductase (MNXR54950_i), EC 5.-.-.-, 5.1.3.8
   N-acetyl-alpha-D-mannosamine <=> N-acetyl-D-glucosamine  (intracellular)
   Genes: RENBP
   KEGG R01207

31. chitobiose N-acetylglucosaminohydrolase (MNXR5635_i), EC 3.2.1.52
   N,N'-diacetylchitobiose + H2O <=> 2 N-acetyl-D-glucosamine  (intracellular)
   Genes: HEXA or HEXB
   KEGG R00022, R06141

32. D-Mannitol:NAD+ 2-oxidoreductase (MNXR35573_i), EC 3.2.1.14
   H2O + chitin <=> N-acetyl-D-glucosamine + chitin  (intracellular)
   Genes: CHIT1 or CHIA or CHI3L1
   KEGG R01206, R06081

33. [1,4-(N-Acetyl-beta-D-glucosaminyl)]n glycanohydrolase (MNXR35709_i), EC 3.2.1.14
   H2O + chitin <=> N-acetyl-D-glucosaminide + chitin  (intracellular)
   Genes: CHIT1 or CHIA or CHI3L1
   KEGG R02334, R06082

34. UDP-N-acetyl-D-glucosamine 2-epimerase (MNXR55977_i), EC 3.2.1.-, 3.2.1.183, 5.1.3.14
   H2O + UDP-N-acetyl-alpha-D-glucosamine(2-) <=> H(+) + UDP + N-acetyl-alpha-D-mannosamine  (intracellular)
   Genes: GNE
   KEGG R00414

35. ATP:N-acyl-D-mannosamine 6-phosphotransferase (MNXR55039_i), EC 2.7.1.59, 2.7.1.60
   H(+) + N-acetyl-D-mannosamine-6-phosphate + ADP <=> ATP + N-acetyl-alpha-D-mannosamine  (intracellular)
   Genes: GNE
   KEGG R02705

36. phosphoenolpyruvate:N-acetyl-D-mannosamine-6-phosphate C-(1-carboxyvinyl)transferase (phosphate-hydrolysing, 2-carboxy-2-oxoethyl-forming) (MNXR54955_i), EC 2.5.1.56, 2.5.1.57
   N-acetyl-D-mannosamine-6-phosphate + H2O + phosphoenolpyruvate <=> N-acetylneuraminate-9-phosphate + phosphate  (intracellular)
   Genes: NANS
   KEGG R04435

37. N-Acetyl-D-glucosamine-6-phosphate amidohydrolase (MNXR542_i), EC 3.5.1.25
   H2O + N-acetyl-D-glucosamine 6-phosphate <=> acetate + 2-ammonio-2-deoxy-D-glucopyranose 6-phosphate(1-)  (intracellular)
   Genes: AMDHD2
   KEGG R02059

38. L-glutamine:D-fructose-6-phosphate isomerase (deaminating) (MNXR37162_i), EC 2.6.1.16
   L-glutamine zwitterion + beta-D-fructofuranose 6-phosphate(2-) <=> 2-ammonio-2-deoxy-D-glucopyranose 6-phosphate(1-) + L-glutamate  (intracellular)
   Genes: GFPT2 or GFPT1 or GNPDA1 or GNPDA2
   KEGG R00768

39. D-glucosamine-6-phosphate aminohydrolase (ketol isomerizing) (MNXR37125_i), EC 3.5.99.6
   H2O + 2-ammonio-2-deoxy-D-glucopyranose 6-phosphate(1-) <=> NH4(+) + beta-D-fructofuranose 6-phosphate(2-)  (intracellular)
   Genes: GNPDA1 or GNPDA2 or GFPT2 or GFPT1
   KEGG R00765

40. alpha-D-Glucose 6-phosphate ketol-isomerase (MNXR35757_i), EC 5.3.1.9
   beta-D-fructofuranose 6-phosphate(2-) <=> alpha-D-glucose 6-phosphate(2-)  (intracellular)
   Genes: GPI
   KEGG R02740

41. ATP:alpha-D-glucose 6-phosphotransferase (MNXR14890_i), EC 2.7.1.1, 2.7.1.2
   H(+) + alpha-D-glucose 6-phosphate(2-) + ADP <=> ATP + alpha-D-glucose  (intracellular)
   Genes: GCK or HK3 or HK2 or HKDC1 or HK1 or G6PC2 or ADPGK or G6PC1
   KEGG R01786

42. Polyphosphate:D-glucose 6-phosphotransferase (MNXR14977_i), EC 2.7.1.63
   an oligophosphate + alpha-D-glucose <=> an oligophosphate + alpha-D-glucose 6-phosphate(2-)  (intracellular)
   Genes: GCK or HK3 or G6PC2 or ADPGK or HK2 or HKDC1 or HK1 or G6PC1
   KEGG R02189

43. ATP:D-fructose 6-phosphotransferase (MNXR35952_i), EC 2.7.1.1, 2.7.1.4
   H(+) + ADP + beta-D-fructofuranose 6-phosphate(2-) <=> beta-D-fructofuranose + ATP  (intracellular)
   Genes: HK3 or HK2 or HKDC1 or HK1
   KEGG R00760, R00867

44. acetyl-CoA:D-glucosamine-6-phosphate N-acetyltransferase (MNXR375_i), EC 2.3.1.4
   H(+) + CoA + N-acetyl-D-glucosamine 6-phosphate <=> acetyl-CoA(4-) + 2-ammonio-2-deoxy-D-glucopyranose 6-phosphate(1-)  (intracellular)
   Genes: GNPNAT1
   KEGG R02058

45. ATP:D-glucosamine 6-phosphotransferase (MNXR2948_i), EC 2.7.1.1, 2.7.1.59, 2.7.1.8
   H(+) + 2-ammonio-2-deoxy-D-glucopyranose 6-phosphate(1-) + ADP <=> ATP + 2-ammonio-2-deoxy-D-glucopyranose  (intracellular)
   Genes: HK3 or HK2 or HKDC1 or HK1
   KEGG R01961